Tyrosine, Tryptophan, and Phenylalanine Metabolism in an organism or community that the file does not name
Subsystem of SRR9220303.asm1 (Gibbons-Lab/2021_microbiome_course_data), a genome-scale metabolic model of an organism or community that the file does not name. It holds 22 reactions and 24 genes.
The model file names no subsystems; reactions are grouped by the subsystem or pathway that their identifiers have in BiGG, VMH, KEGG or MetaCyc, so a group may be only a fragment of its pathway.

reaction | equation | compartment | EC | gene rule | PMID
3-deoxy-D-arabino-heptulosonate 7-phosphate synthetase | D-Erythrose 4-phosphate + H2O + Phosphoenolpyruvate → 2-Dehydro-3-deoxy-D-arabino-heptonate 7-phosphate + Phosphate | cytosol | 2.5.1.54 | k141_20_104 or k141_20_105 | -
3-dehydroquinate synthase | 2-Dehydro-3-deoxy-D-arabino-heptonate 7-phosphate → 3-Dehydroquinate + Phosphate | cytosol | 4.2.3.4 | k141_61_94 | -
3-dehydroquinate dehydratase, irreversible | 3-Dehydroquinate → 3-Dehydroshikimate + H2O | cytosol | 4.2.1.10 | k141_52_11 or k141_61_94 or k141_61_95 | -
Shikimate dehydrogenase | 3-Dehydroshikimate + H+ + NADPH ⇌ NADP+ + Shikimate | cytosol | 1.1.1.25, 1.1.1.282 | k141_13_56 or k141_61_94 | -
Shikimate kinase | ATP + Shikimate → ADP + H+ + Shikimate 5-phosphate | cytosol | 2.7.1.71 | k141_61_94 | -
3-phosphoshikimate 1-carboxyvinyltransferase | Phosphoenolpyruvate + Shikimate 5-phosphate ⇌ 5-O-(1-Carboxyvinyl)-3-phosphoshikimate + Phosphate | cytosol | 2.5.1.19 | k141_58_24 or k141_61_94 | -
Chorismate synthase | 5-O-(1-Carboxyvinyl)-3-phosphoshikimate → Chorismate + Phosphate | cytosol | 4.2.3.5 | k141_61_93 | -
Anthranilate synthase | Chorismate + L-Glutamine → Anthranilate + L-Glutamate + H+ + Pyruvate | cytosol | 4.1.3.27 | k141_60_20 or k141_6_15 or (k141_60_20 and k141_6_15) or (k141_69_38 and k141_6_15) | -
Anthranilate phosphoribosyltransferase | Anthranilate + 5-Phospho-alpha-D-ribose 1-diphosphate → Diphosphate + N-(5-Phospho-D-ribosyl)anthranilate | cytosol | 2.4.2.18 | k141_60_20 or k141_69_38 or k141_6_15 | -
Phosphoribosylanthranilate isomerase (irreversible) | N-(5-Phospho-D-ribosyl)anthranilate → 1-(2-Carboxyphenylamino)-1-deoxy-D-ribulose 5-phosphate | cytosol | 5.3.1.24 | k141_1_96 | -
Indole-3-glycerol-phosphate synthase | 1-(2-Carboxyphenylamino)-1-deoxy-D-ribulose 5-phosphate + H+ → C'-(3-Indolyl)-glycerol 3-phosphate + CO2 + H2O | cytosol | 4.1.1.48 | k141_46_5 or k141_60_20 | -
Tryptophan synthase (indoleglycerol phosphate) | C'-(3-Indolyl)-glycerol 3-phosphate + L-Serine → Glyceraldehyde 3-phosphate + H2O + L-Tryptophan | cytosol | 4.2.1.20 | k141_46_5 or k141_46_6 or (k141_46_5 and k141_46_6) | -
Tryptophan synthase (indoleglycerol phosphate) | C'-(3-Indolyl)-glycerol 3-phosphate → Glyceraldehyde 3-phosphate + Indole | cytosol | 4.1.2.8, 4.2.1.20 | k141_46_5 or k141_46_6 or (k141_46_5 and k141_46_6) | -
Tryptophan synthase (indole) | Indole + L-Serine → H2O + L-Tryptophan | cytosol | 4.2.1.122, 4.2.1.20 | k141_46_5 or (k141_46_5 and k141_46_6) | -
Phenylalanine transaminase | 2-Oxoglutarate + L-Phenylalanine ⇌ L-Glutamate + Phenylpyruvate | cytosol | 2.6.1.1, 2.6.1.5, 2.6.1.57, 2.6.1.9 | k141_13_48 or k141_26_20 or k141_52_47 or k141_59_5 or k141_64_2 or k141_75_150 | -
Tyrosine transaminase | 2-Oxoglutarate + L-Tyrosine ⇌ 3-(4-Hydroxyphenyl)pyruvate + L-Glutamate | cytosol | 2.6.1.1, 2.6.1.5, 2.6.1.57, 2.6.1.9 | k141_13_48 or k141_26_20 or k141_52_47 or k141_59_5 or k141_64_2 | -
Tyrosine transaminase  irreversible | 3-(4-Hydroxyphenyl)pyruvate + L-Glutamate → 2-Oxoglutarate + L-Tyrosine | cytosol | 2.6.1.1, 2.6.1.5, 2.6.1.57, 2.6.1.9 | k141_52_47 or k141_75_150 | -
Chorismate mutase | Chorismate → Prephenate | cytosol | 5.4.99.5 | k141_20_22 | -
Prephenate dehydrogenase | NAD+ + Prephenate → 3-(4-Hydroxyphenyl)pyruvate + CO2 + NADH | cytosol | 1.3.1.12 | k141_1_4 or k141_20_22 | -
Prephenate dehydratase | H+ + Prephenate → CO2 + H2O + Phenylpyruvate | cytosol | 4.2.1.51, 4.2.1.91 | k141_1_5 | -
Indole 3 pyruvate decarboxylase | H+ + Indolepyruvate ⇌ CO2 + Indole 3 acetaldehyde | cytosol | 4.1.1.43, 4.1.1.74 | - | -
Aldehyde dehydrogenase  indole 3 acetaldehyde  NADP | H2O + Indole 3 acetaldehyde + NADP+ → 2 H+ + Indole 3 acetate + NADPH | cytosol | 1.2.1.5 | k141_75_131 | -

Genes: k141_75_131, k141_60_20, k141_69_38, k141_6_15, k141_20_22, k141_61_93, k141_20_104, k141_20_105, k141_61_94, k141_52_11, k141_61_95, k141_46_5, k141_13_48, k141_26_20, k141_52_47, k141_59_5, k141_64_2, k141_75_150, k141_1_4, k141_1_5, k141_1_96, k141_58_24, k141_13_56, k141_46_6